Pseudomonas_SEED_model (SystemsBioinformatics/pub-data): Carbon fixation in photosynthetic organisms
Organism: Pseudomonas putida KT2440
4 reactions and 5 genes.
The model file names no subsystems; reactions are grouped by the subsystem or pathway that their identifiers have in BiGG, VMH, KEGG or MetaCyc, so a group may be only a fragment of its pathway.

1. ATP D ribulose 5 phosphate 1 phosphotransferase, EC 2.7.1.19
   ATP + D-Ribulose5-phosphate <=> H+ + ADP + D-Ribulose 1,5-bisphosphate  (cytosol_0)
   Genes: PP_2859
   Note: PROTEIN_ASSOCIATION:PP_2859

2. Sedoheptulose 1 7 bisphosphate D glyceraldehyde 3 phosphate lyase, EC 4.1.2.-, 4.1.2.13
   Sedoheptulose 1,7-bisphosphate <=> Glycerone-phosphate + D-Erythrose4-phosphate  (cytosol_0)
   Genes: PP_4960
   Note: PROTEIN_ASSOCIATION:PP_4960

3. D Fructose 6 phosphate D glyceraldehyde 3 phosphate glycolaldehyde transferase, EC 2.2.1.1
   Glyceraldehyde3-phosphate + D-fructose-6-phosphate <=> D-Xylulose5-phosphate + D-Erythrose4-phosphate  (cytosol_0)
   Genes: PP_4965 or PP_5367
   Note: PROTEIN_ASSOCIATION:(PP_4965 or PP_5367)

4. Sedoheptulose 1 7 bisphosphate 1 phosphohydrolase, EC 3.1.3.11, 3.1.3.37
   H2O + Sedoheptulose 1,7-bisphosphate => Phosphate + Sedoheptulose7-phosphate  (cytosol_0)
   Genes: PP_0059
   Note: PROTEIN_ASSOCIATION:PP_0059

Genes: PP_2859, PP_4960, PP_0059, PP_4965, PP_5367